Amino sugar and nucleotide sugar metabolism in Alistipes sp. Zagget8 (metagenomic species pangenome msp_1241)
Subsystem of Gut microbiome atlas model msp_1241, a genome-scale metabolic model of Alistipes sp. Zagget8 (metagenomic species pangenome msp_1241). It holds 13 reactions.
The model file names no subsystems; reactions are grouped by the subsystem or pathway that their identifiers have in BiGG, VMH, KEGG or MetaCyc, so a group may be only a fragment of its pathway.

- H2O + Chitobiose → 2 N-Acetyl-D-glucosamine in the cytosol. Hexosaminidase (EC 3.2.1.52), no gene assigned.
- CTP + Neu5Ac → PPi + CMP-N-acetylneuraminate in the cytosol. CTP:N-acylneuraminate cytidylyltransferase (EC 2.7.7.43), no gene assigned.
- Neu5Ac ⇌ Pyruvate + N-Acetyl-D-mannosamine in the cytosol. N-Acetylneuraminate pyruvate-lyase (EC 4.1.3.3), no gene assigned.
- D-Glucosamine1-phosphate ⇌ D-Glucosamine phosphate in the cytosol. D-Glucosamine 1-phosphate 1,6-phosphomutase (EC 5.4.2.10, 5.4.2.2), no gene assigned.
- H2O + D-Glucosamine phosphate ⇌ NH3 + D-fructose-6-phosphate in the cytosol. D-Glucosamine-6-phosphate ketol-isomerase(deaminating) (EC 3.5.99.6), no gene assigned.
- CTP + NeuNGc → PPi + CMP-NeuNGc in the cytosol. CTP:N-acylneuraminate cytidylyltransferase (EC 2.7.7.43), no gene assigned.
- Acetyl-CoA + D-Glucosamine1-phosphate → CoA + H+ + N-Acetyl-D-glucosamine1-phosphate in the cytosol. Acetyl-CoA:D-glucosamine-1-phosphate N-acetyltransferase (EC 2.3.1.157, 2.3.1.4), no gene assigned.
- UTP + N-Acetyl-D-glucosamine1-phosphate ⇌ PPi + UDP-N-acetylglucosamine in the cytosol. UTP:N-acetyl-alpha-D-glucosamine-1-phosphate uridylyltransferase (EC 2.7.7.23), no gene assigned.
- UDP-N-acetylglucosamine + Phosphoenolpyruvate ⇌ Phosphate + H+ + UDP-N-acetylglucosamine enolpyruvate in the cytosol. Phosphoenolpyruvate:UDP-N-acetyl-D-glucosamine (EC 2.5.1.7), no gene assigned.
- NADH + H+ + UDP-N-acetylglucosamine enolpyruvate → NAD + UDP-MurNAc in the cytosol. UDP-N-acetylmuramate:NADP+ oxidoreductase (EC 1.1.1.158), no gene assigned.
- NADPH + H+ + UDP-N-acetylglucosamine enolpyruvate → NADP + UDP-MurNAc in the cytosol. UDP-N-acetylmuramate:NADP+ oxidoreductase (EC 1.1.1.158), no gene assigned.
- 2-Oxoglutarate + UDP-L-Ara4N → L-Glutamate + UDP-L-Ara4O in the cytosol. rxn07474 (EC 2.6.1.-), no gene assigned.
- Undecaprenylphosphate + UDP-L-Ara4FN ⇌ UDP + Undecaprenyl phosphate alpha-L-Ara4FN in the cytosol. rxn07476 (EC 2.7.8.-), no gene assigned.